A KEGG organism pathway
Organism: Listeria monocytogenes SLCC2479 (serotype 3c) (Prokaryotes > Bacteria > Bacilli > Listeria)
The steps and any description are KEGG's general ones. This genome's genes are matched to them by orthology.

## Reaction sequence 1
(1) Oxaloacetate + Acetyl-CoA <=> Citrate. Citrate + CoA <=> Acetyl-CoA + H2O + Oxaloacetate (R00351, EC 2.3.3.1, 2.3.3.5). Catalysed by citrate synthase: citZ (LMOSLCC2479_1629).
(2) Citrate <=> Isocitrate. Citrate <=> cis-Aconitate + H2O (R01325, EC 4.2.1.3). Catalysed by aconitate hydratase: acnA (LMOSLCC2479_1705). Then: Isocitrate <=> cis-Aconitate + H2O (R01900, EC 4.2.1.3). Catalysed by aconitate hydratase: acnA. Alternatively: Citrate <=> Isocitrate (R01324, EC 4.2.1.3). Catalysed by aconitate hydratase: acnA.
(3) Isocitrate => 2-Oxoglutarate. Isocitrate + NADP+ <=> Oxalosuccinate + NADPH + H+ (R01899, EC 1.1.1.42). Catalysed by isocitrate dehydrogenase: citC (LMOSLCC2479_1628). Then: Oxalosuccinate <=> 2-Oxoglutarate + CO2 (R00268, EC 1.1.1.42). Catalysed by isocitrate dehydrogenase: citC. Alternatively: Isocitrate + NADP+ <=> 2-Oxoglutarate + CO2 + NADPH + H+ (R00267, EC 1.1.1.42). Catalysed by isocitrate dehydrogenase: citC.

## Reaction sequence 2
(1) Pyruvate + Thiamin diphosphate => 2-(alpha-Hydroxyethyl)thiamine diphosphate. Pyruvate + Thiamin diphosphate <=> 2-(alpha-Hydroxyethyl)thiamine diphosphate + CO2 (R00014, EC 1.2.4.1). Catalysed by pyruvate dehydrogenase E1 component subunit alpha: pdhA (LMOSLCC2479_1065); pyruvate dehydrogenase E1 component subunit beta: pdhB (LMOSLCC2479_1066).
(2) 2-(alpha-Hydroxyethyl)thiamine diphosphate + Enzyme N6-(lipoyl)lysine <=> [Dihydrolipoyllysine-residue acetyltransferase] S-acetyldihydrolipoyllysine + Thiamin diphosphate (R03270, EC 1.2.4.1). Catalysed by pyruvate dehydrogenase E1 component subunit alpha: pdhA; pyruvate dehydrogenase E1 component subunit beta: pdhB.
(3) [Dihydrolipoyllysine-residue acetyltransferase] S-acetyldihydrolipoyllysine <=> Acetyl-CoA + Enzyme N6-(dihydrolipoyl)lysine. Acetyl-CoA + Enzyme N6-(dihydrolipoyl)lysine <=> CoA + [Dihydrolipoyllysine-residue acetyltransferase] S-acetyldihydrolipoyllysine (R02569, EC 2.3.1.12). Catalysed by pyruvate dehydrogenase E2 component (dihydrolipoyllysine-residue acetyltransferase): pdhC (LMOSLCC2479_1067).
  Alternative to steps 1-3: Pyruvate => Acetyl-CoA. Pyruvate + CoA + NAD+ <=> Acetyl-CoA + CO2 + NADH + H+ (R00209, EC 1.2.1.104). Catalysed by pyruvate dehydrogenase E1 component subunit alpha: pdhA; pyruvate dehydrogenase E1 component subunit beta: pdhB; dihydrolipoyl dehydrogenase: LMOSLCC2479_1431, pdhD (LMOSLCC2479_1068); pyruvate dehydrogenase E2 component (dihydrolipoyllysine-residue acetyltransferase): pdhC. Alternatively: 2 Reduced ferredoxin + Acetyl-CoA + CO2 + 2 H+ <=> 2 Oxidized ferredoxin + Pyruvate + CoA (R01196, EC 1.2.7.1). Catalysed by pyruvate-ferredoxin/flavodoxin oxidoreductase: LMOSLCC2479_0837. Alternatively: Pyruvate + CoA + Oxidized flavodoxin <=> Acetyl-CoA + CO2 + Reduced flavodoxin (R10866, EC 1.2.8.1). Catalysed by pyruvate-ferredoxin/flavodoxin oxidoreductase: LMOSLCC2479_0837.
(4) Enzyme N6-(dihydrolipoyl)lysine <=> Enzyme N6-(lipoyl)lysine. Enzyme N6-(dihydrolipoyl)lysine + NAD+ <=> Enzyme N6-(lipoyl)lysine + NADH + H+ (R07618, EC 1.8.1.4). Catalysed by dihydrolipoyl dehydrogenase: LMOSLCC2479_1431, pdhD.

## Further reactions
  Fumarate <=> (S)-Malate. (S)-Malate <=> Fumarate + H2O (R01082, EC 4.2.1.2). Catalysed by fumarate hydratase, class II: fumC (LMOSLCC2479_2290).
  Pyruvate => Oxaloacetate. ATP + Pyruvate + HCO3- <=> ADP + Orthophosphate + Oxaloacetate (R00344, EC 6.4.1.1). Catalysed by pyruvate carboxylase: pycA (LMOSLCC2479_1085).

## Compounds on the reference map, across all species
Pyruvate; Acetyl-CoA; 2-Oxoglutarate; Oxaloacetate; Succinate; Thiamin diphosphate; Phosphoenolpyruvate; Succinyl-CoA; Fumarate; (S)-Malate; Citrate; Isocitrate; cis-Aconitate; 2-(alpha-Hydroxyethyl)thiamine diphosphate; Oxalosuccinate; 3-Carboxy-1-hydroxypropyl-ThPP; Enzyme N6-(lipoyl)lysine; Enzyme N6-(dihydrolipoyl)lysine; [Dihydrolipoyllysine-residue succinyltransferase] S-succinyldihydrolipoyllysine; [Dihydrolipoyllysine-residue acetyltransferase] S-acetyldihydrolipoyllysine

Name of this pathway: Citrate cycle (TCA cycle) - Listeria monocytogenes SLCC2479 (serotype 3c)
KEGG pathway lmoy00020
Class: Metabolism > Carbohydrate metabolism

The citrate cycle (TCA cycle, Krebs cycle) is an important aerobic pathway for the final steps of the oxidation of carbohydrates and fatty acids. The cycle starts with acetyl-CoA, the activated form of acetate, derived from glycolysis and pyruvate oxidation for carbohydrates and from beta oxidation of fatty acids. The two-carbon acetyl group in acetyl-CoA is transferred to the four-carbon compound of oxaloacetate to form the six-carbon compound of citrate. In a series of reactions two carbons in citrate are oxidized to CO2 and the reaction pathway supplies NADH for use in the oxidative phosphorylation and other metabolic processes. The pathway also supplies important precursor metabolites including 2-oxoglutarate. At the end of the cycle the remaining four-carbon part is transformed back to oxaloacetate. According to the genome sequence data, many organisms seem to lack genes for the full cycle, but contain genes for specific segments.

## Modules complete in this genome
  Citrate cycle, first carbon oxidation, oxaloacetate => 2-oxoglutarate (M00010)
  Pyruvate oxidation, pyruvate => acetyl-CoA (M00307)

## Related pathways
  Glycolysis / Gluconeogenesis; Fatty acid biosynthesis; Fatty acid degradation; Oxidative phosphorylation; Arginine biosynthesis; Alanine, aspartate and glutamate metabolism; Valine, leucine and isoleucine degradation; Tyrosine metabolism; D-Amino acid metabolism; Glyoxylate and dicarboxylate metabolism
